One subsystem of AGORA2 Streptococcus mutans U2B, a genome-scale metabolic model of Streptococcus mutans U2B, version 2.01: 5 reactions and 9 genes.

1. Aminobutyraldehyde Dehydrogenase, EC 1.2.1.-, 1.2.1.19, 1.2.1.3
   4-Aminobutanal + Water + Nicotinamide adenine dinucleotide → 4-Aminobutanoate + 2 proton + Nicotinamide adenine dinucleotide - reduced  (cytosol)
   Genes: WP_002262853.1 or SMU101_RS04485

2. beta-Alanyl-CoA cmmonia-lyase
   beta-Alanyl-CoA ⇌ proton + Ammonium + acryloyl-CoA(4-)  (cytosol)
   Genes: WP_002262512.1 or SMU101_RS06160

3. beta-Alanyl-N(pai)-methyl-L-histidine hydrolase
   Anserine + Water ⇌ 3-Methylhistidine + beta-alanine  (cytosol)
   Genes: SMU101_RS04745

4. N-(D-1-carboxyethyl)-beta-alanine:NAD+ oxidoreductase(beta-alanine-forming)
   beta-Alanopine + Water + Nicotinamide adenine dinucleotide ⇌ beta-alanine + proton + Nicotinamide adenine dinucleotide - reduced + Pyruvate  (cytosol)
   Genes: SMU101_RS04660 or I6L88_RS04590

5. N-Acetyl-beta-alanine amidohydrolase
   Water + N-Acetyl-beta-alanine ⇌ Acetate + beta-alanine  (cytosol)
   Genes: WP_011074509.1 or SMU101_RS00380

Genes: WP_002262853.1, SMU101_RS04485, WP_002262512.1, SMU101_RS06160, SMU101_RS04745, SMU101_RS04660, I6L88_RS04590, WP_011074509.1, SMU101_RS00380

Subsystem: Beta-alanine metabolism